Organism: Saccharomyces cerevisiae
Category: Metabolic

Description:
The biosynthesis of cardiolipin (CL) begins in the endoplasmic reticulum. Glycerone phosphate interacts with an NADPH resulting in the release of NADP and glycerol 3-phosphate. Glycerol 3-phosphate reacts with glycerol-3-phosphate O-acyltransferase resulting in the release of 1-acyl-sn-glycerol 3-phosphate (lysophosphatidic acid or LysoPA). The resulting compound reacts with an acyl-CoA via lysophosphatidate acyltransferase, resulting in the release of a phosphatidic acid (PA or 1,2-diacyl-sn-glycerol 3-phosphate). Phosphatidic acid is transported to the mitochondrial outer membrane. Once in, it gets transported into the mitochondrial inner membrane. The phosphatidic acid reacts with cytidine triphosphate through a phosphatidate cytidyltransferase resulting in the release of a CDP-diacylglycerol (CDP-DG). The resulting compound reacts with a glycerol 3-phosphate through a CDP-diacylglycerol-glycerol-3-phosphate 3-phosphatidyltransferase resulting in the release of cytidine monophosphate and phosphatidylglycerophosphate (PGP). PGP reacts with phosphatidylglycerophosphatase GEP4 resulting in the release of phosphatidylglycerol (PG). PG reacts with a CDP-DG through a cardiolipin synthase resulting in the release of CL and cytidine monophosphate. Cardiolipin remodelling begins with the removal of an acyl chain to form 1-monolysocardiolipin (1-MLCL) via the lipase Cld1p. This is followed by the enzyme Taz1p transferring an acyl chain from a phospholipid (e.g. phosphatidylcholine) to reform cardiolipin.

Reactions and transport:
1. Hydrogen Ion + Glycerone phosphate + NADPH => NADP + Glycerol 3-phosphate
2. (2E)-Hexadecenoyl-CoA + Glycerol 3-phosphate => Coenzyme A + 1-palmitoylglycerol 3-phosphate; catalysed by Glycerol-3-phosphate O-acyltransferase (GPT2, SCT1)
3. Palmityl-CoA + 1-palmitoylglycerol 3-phosphate => Coenzyme A + PA(10:0/15:0); catalysed by oleoyl-CoA: lysophosphatidate acyltransferase (LOA1, ALE1, TGL4, SLC1, TGL5)
4. Transport: PA(10:0/15:0) [Endoplasmic Reticulum] => PA(10:0/15:0) [Mitochondrial Outer Membrane]; transporter: ERMES COMPLEX (MMM1, MDM12, MDM10, MDM34)
5. Transport: PA(10:0/15:0) [Mitochondrial Outer Membrane] => PA(10:0/15:0) [Inner Membrane]; transporter: Ups1/Mdm35p heterodimer (UPS1, MDM35)
6. PA(10:0/15:0) + Cytidine triphosphate + Hydrogen Ion => CDP-DG(10:0/15:0) + Pyrophosphate; catalysed by Phosphatidate cytidylyltransferase (CDS1, TAM41); EC 2.7.7.41
7. CDP-DG(10:0/15:0) + Glycerol 3-phosphate => Cytidine monophosphate + PGP(16:0/16:0) + Hydrogen Ion; catalysed by CDP-diacylglycerol--glycerol-3-phosphate 3-phosphatidyltransferase (PGS1); EC 2.7.8.5
8. Water + PGP(16:0/16:0) => PG(16:0/16:0) + Phosphate; catalysed by Phosphatidylglycerophosphatase GEP4, mitochondrial (GEP4); EC 3.1.3.27
9. PG(16:0/16:0) + CDP-DG(15:1(9Z)/22:0) => Cytidine monophosphate + Hydrogen Ion + CL(10:0/15:0/15:1(9Z)/22:0); catalysed by Cardiolipin synthase (CMP-forming) (CRD1); EC 2.7.8.41
10. CL(10:0/15:0/15:1(9Z)/22:0) => CL(10:0/15:0/15:1(9Z)/22:0) (the change is not specified)
11. CL(10:0/15:0/15:1(9Z)/22:0) => 1-MLCL(0:0/10:0/15:0/15:1(9Z)); catalysed by lipase Cldp1 (CENPK1137D_3078)
12. 1-MLCL(0:0/10:0/15:0/15:1(9Z)) => 2-MLCL(10:0/15:0/15:1(9Z)/0:0)
13. 2-MLCL(10:0/15:0/15:1(9Z)/0:0) => 2-MLCL(10:0/15:0/15:1(9Z)/0:0) (the change is not specified)
14. 2-MLCL(10:0/15:0/15:1(9Z)/0:0) => CL(10:0/15:0/15:1(9Z)/22:0); catalysed by transacylase Taz1p (CENPK1137D_1833)

Proteins:
Glycerol-3-phosphate O-acyltransferase 2 (GPT2, P36148); Glycerol-3-phosphate O-acyltransferase 1 (SCT1, P32784); acyl-CoA:lyso-phospholipid acyltransferase (ALE1, Q08548); Probable 1-acyl-sn-glycerol-3-phosphate acyltransferase (SLC1, P33333); Lipase 4 (TGL4, P36165); Lysophosphatidic acid:oleoyl-CoA acyltransferase 1 (LOA1, Q06508); Lipase 5 (TGL5, Q12043); CDP-diacylglycerol--glycerol-3-phosphate 3-phosphatidyltransferase (PGS1, P25578); Phosphatidate cytidylyltransferase, mitochondrial (TAM41, P53230); Phosphatidylglycerophosphatase GEP4, mitochondrial (GEP4, P38812); Protein UPS1, mitochondrial (UPS1, Q05776); Mitochondrial distribution and morphology protein 34 (MDM34, P53083); Phosphatidate cytidylyltransferase (CDS1, P38221); Mitochondrial distribution and morphology protein 35 (MDM35, O60200); Maintenance of mitochondrial morphology protein 1 (MMM1, P41800); Mitochondrial distribution and morphology protein 10 (MDM10, P18409); Mitochondrial distribution and morphology protein 12 (MDM12, Q92328); Cardiolipin synthase (CMP-forming) (CRD1, Q07560); lipase Cldp1 (CENPK1137D_3078, N1P9W4); transacylase Taz1p (CENPK1137D_1833, N1NWI7)

Metabolites:
(2E)-Hexadecenoyl-CoA; 1-MLCL(0:0/10:0/15:0/15:1(9Z)); 1-palmitoylglycerol 3-phosphate; 2-MLCL(10:0/15:0/15:1(9Z)/0:0); CDP-DG(10:0/15:0); CDP-DG(15:1(9Z)/22:0); CL(10:0/15:0/15:1(9Z)/22:0); Coenzyme A; Cytidine monophosphate; Cytidine triphosphate; Glycerol 3-phosphate; Glycerone phosphate; Hydrogen Ion; NADP; NADPH; PA(10:0/15:0); PG(16:0/16:0); PGP(16:0/16:0); Palmityl-CoA; Phosphate; Pyrophosphate; Water

Pathway: Cardiolipin Biosynthesis CL(10:0/15:0/15:1(9Z)/22:0) (SMP0003991, PW004789)